One subsystem of Generated by homology with MetaCyc database (JunGeng/Microbiota-D3), a genome-scale metabolic model of Streptococcus equinus: 8 reactions and 8 genes.

reaction | equation | compartment | EC | gene rule | PMID
carbonic anhydrase;carbonate dehydratase;beta-carbonic anhydrase | hydrogencarbonate + H+ ⇌ CO2 + H2O | system | 4.2.1.1 | WP_045798413.1 | 2433278
fructose-bisphosphate aldolase;fructose-1,6-bisphosphate aldolase;D-fructose-1,6-bisphosphate D-glyceraldehyde-3-phosphate-lyase (glycerone-phosphate-forming);fructose bisphosphate aldolase;D-fructose 1,6-bisphosphate aldolase | beta-D-fructose 1,6-bisphosphate ⇌ glycerone phosphate + D-glyceraldehyde 3-phosphate | system | 4.1.2.13 | ACN0NP_RS06385 [WP_024344752.1] | -
triose phosphate isomerase;D-glyceraldehyde-3-phosphate aldose-ketose-isomerase;triosephosphate isomerase;triose-phosphate isomerase | D-glyceraldehyde 3-phosphate ⇌ glycerone phosphate | system | 5.3.1.1 | tpiA [WP_009854602.1] | -
enolase;phosphoglycerate enolase;phosphopyruvate hydratase | 2-phospho-D-glycerate ⇌ phosphoenolpyruvate + H2O | system | 4.2.1.11 | eno [WP_004232506.1] | -
pyruvate kinase | ADP + phosphoenolpyruvate + H+ → ATP + pyruvate | system | 2.7.1.40 | pyk [WP_021142185.1] | -
pyruvate carboxylase | ATP + hydrogencarbonate + pyruvate → ADP + oxaloacetate + H+ + phosphate | system | 6.4.1.1 | ACN0NP_RS06620 [WP_045798221.1] | -
phosphoenolpyruvate carboxylase | hydrogencarbonate + phosphoenolpyruvate → oxaloacetate + phosphate | system | 4.1.1.31 | WP_027968523.1 | -
phosphohexose isomerase;phosphoglucose isomerase;glucose-6-phosphate isomerase;Glucose-6-phosphate isomerase;glucose 6-phosphate isomerase | D-glucose-6-phosphate ⇌ beta-D-fructofuranose 6-phosphate | system | 5.3.1.9 | ACN0NP_RS04080 [WP_021143244.1] | -

Genes: WP_045798413.1, ACN0NP_RS06385, eno, tpiA, ACN0NP_RS06620, ACN0NP_RS04080, pyk, WP_027968523.1

Subsystem: gluconeogenesis II (Methanobacterium thermoautotrophicum)